Cardiolipin Biosynthesis CL(16:1(9Z)/16:1(9Z)/16:0/20:5(5Z,8Z,11Z,14Z,17Z)) (SMP0640584)

Organism: Rattus norvegicus
Category: Metabolite Pathway / Metabolic
Propagated by homology from SMP0209737

Summary
Cardiolipin (CL) is an important component of the inner mitochondrial membrane where it constitutes about 20% of the total lipid composition. It is essential for the optimal function of numerous enzymes that are involved in mitochondrial energy metabolism (Wikipedia). Cardiolipin biosynthesis occurs mainly in the mitochondria, but there also exists an alternative synthesis route for CDP-diacylglycerol that takes place in the endoplasmic reticulum. This second route may supplement this pathway. All membrane-localized enzymes are coloured dark green in the image. First, dihydroxyacetone phosphate (or glycerone phosphate) from glycolysis is used by the cytosolic enzyme glycerol-3-phosphate dehydrogenase [NAD(+)] to synthesize sn-glycerol 3-phosphate. Second, the mitochondrial outer membrane enzyme glycerol-3-phosphate acyltransferase esterifies an acyl-group to the sn-1 position of sn-glycerol 3-phosphate to form 1-acyl-sn-glycerol 3-phosphate (lysophosphatidic acid or LPA). Third, the enzyme 1-acyl-sn-glycerol-3-phosphate acyltransferase converts LPA into phosphatidic acid (PA or 1,2-diacyl-sn-glycerol 3-phosphate) by esterifying an acyl-group to the sn-2 position of the glycerol backbone. PA is then transferred to the inner mitochondrial membrane to continue cardiolipin synthesis. Fourth, magnesium-dependent phosphatidate cytidylyltransferase catalyzes the conversion of PA into CDP-diacylglycerol. Fifth, CDP-diacylglycerol--glycerol-3-phosphate 3-phosphatidyltransferase synthesizes phosphatidylglycerophosphate (PGP). Sixth, phosphatidylglycerophosphatase and protein-tyrosine phosphatase dephosphorylates PGP to form phosphatidylglycerol (PG). Last, cardiolipin synthase catalyzes the synthesis of cardiolipin by transferring a phosphatidyl group from a second CDP-diacylglycerol to PG. It requires a divalent metal cation cofactor.

References
PMID 15057822, PMID 22673903, PMID 15489334, PMID 15632090